Gut microbiome atlas model msp_0357: Pyrimidine metabolism
Organism: [Clostridium] sp. CAG:169 (metagenomic species pangenome msp_0357)
49 reactions.
The model file names no subsystems; reactions are grouped by the subsystem or pathway that their identifiers have in BiGG, VMH, KEGG or MetaCyc, so a group may be only a fragment of its pathway.

1. rxn00107, EC 2.7.4.6
   ATP + 2'-Deoxy-5-hydroxymethylcytidine-5'-diphosphate <-> ADP + 2'-Deoxy-5-hydroxymethylcytidine-5'-triphosphate  (cytosol)

2. ATP:nucleoside-diphosphate phosphatransferase, EC 2.7.4.6
   ATP + UDP <-> ADP + UTP  (cytosol)

3. UTP:cytidine 5'-phosphotransferase, EC 2.7.1.48
   UTP + Cytidine -> UDP + CMP  (cytosol)

4. UTP:ammonia ligase(ADP-forming), EC 6.3.4.2
   H2O + ATP + L-Glutamine + UTP -> ADP + Phosphate + L-Glutamate + CTP + 2 H+  (cytosol)

5. ATP:nucleoside-diphosphate phosphatransferase, EC 2.7.4.6
   ATP + CDP <-> ADP + CTP  (cytosol)

6. UTP:uridine 5'-phosphotransferase, EC 2.7.1.48
   UTP + Uridine -> UDP + UMP  (cytosol)

7. ATP:nucleoside-phosphate phosphotransferase, EC 2.7.4.4, 2.7.4.14, 2.7.4.22, 2.7.4.-
   ATP + UMP <-> ADP + UDP  (cytosol)

8. Uridine 5'-monophosphate phosphohydrolase, EC 3.1.3.5, 3.1.3.5
   H2O + UMP -> Phosphate + H+ + Uridine  (cytosol)

9. ATP:uridine 5'-phosphotransferase, EC 2.7.1.48
   ATP + Uridine -> ADP + UMP  (cytosol)

10. Orotidine-5'-phosphate carboxy-lyase, EC 4.1.1.23
   H+ + Orotidylic acid <-> CO2 + UMP  (cytosol)

11. GTP:uridine 5'-phosphotransferase, EC 2.7.1.48
   GTP + Uridine -> GDP + UMP  (cytosol)

12. ITP:uridine 5'-phosphotransferase, EC 2.7.1.48
   ITP + Uridine -> IDP + UMP  (cytosol)

13. Uridine:orthophosphate ribosyltransferase, EC 2.4.2.2, 2.4.2.3
   Phosphate + H+ + Uridine <-> Uracil + Ribose 1-phosphate  (cytosol)

14. UMP:pyrophosphate phosphoribosyltransferase, EC 2.4.2.9
   Uracil + PRPP -> PPi + UMP  (cytosol)

15. deoxyuridine:orthophosphate 2-deoxy-D-ribosyltransferase, EC 2.4.2.1, 2.4.2.4, 2.4.2.23, 2.4.2.2
   Phosphate + H+ + Deoxyuridine <-> Uracil + deoxyribose-1-phosphate  (cytosol)

16. Thymidine:orthophosphate deoxyribosyltransferase, EC 2.4.2.4
   Phosphate + H+ + Thymidine <-> Thymine + deoxyribose-1-phosphate  (cytosol)

17. Cytidine:orthophosphate alpha-D-ribosyltransferase, EC 2.4.2.2
   Phosphate + H+ + Cytidine <-> Cytosine + Ribose 1-phosphate  (cytosol)

18. dGTP:uridine 5'-phosphotransferase, EC 2.7.1.48
   dGTP + Uridine -> UMP + dGDP  (cytosol)

19. dUTP:uridine 5'-phosphotransferase, EC 2.7.1.48
   Uridine + dUTP -> UMP + dUDP  (cytosol)

20. ATP:dTMP phosphotransferase, EC 2.7.4.4, 2.7.4.9
   ATP + dUMP <-> ADP + dUDP  (cytosol)

21. ATP:nucleoside-diphosphate phosphatransferase, EC 2.7.4.6
   ATP + dUDP <-> ADP + dUTP  (cytosol)

22. dUTP nucleotidohydrolase, EC 3.6.1.19, 3.6.1.23
   H2O + dUTP -> PPi + dUMP  (cytosol)

23. 5'-nucleotidase (dUMP), EC 3.1.3.5, 3.1.3.5
   H2O + dUMP -> Phosphate + H+ + Deoxyuridine  (cytosol)

24. ATP:deoxyuridine 5'-phosphotransferase, EC 2.7.1.21
   ATP + Deoxyuridine -> ADP + dUMP  (cytosol)

25. dUTP:cytidine 5'-phosphotransferase, EC 2.7.1.48
   dUTP + Cytidine -> CMP + dUDP  (cytosol)

26. Ribonucleotide reductase: UTP, EC 1.17.4.2
   UTP + trdrd -> H2O + dUTP + trdox  (cytosol)

27. Cytidine-5'-monophosphate phosphohydrolase, EC 3.1.3.5, 3.1.3.5
   H2O + CMP -> Phosphate + H+ + Cytidine  (cytosol)

28. ATP:cytidine 5'-phosphotransferase, EC 2.7.1.48
   ATP + Cytidine -> ADP + CMP  (cytosol)

29. GTP:cytidine 5'-phosphotransferase, EC 2.7.1.48
   GTP + Cytidine -> GDP + CMP  (cytosol)

30. ITP:cytidine 5'-phosphotransferase, EC 2.7.1.48
   ITP + Cytidine -> CMP + IDP  (cytosol)

31. Cytidine aminohydrolase, EC 3.5.4.5
   H2O + H+ + Cytidine -> NH3 + Uridine  (cytosol)

32. dGTP:cytidine 5'-phosphotransferase, EC 2.7.1.48
   dGTP + Cytidine -> CMP + dGDP  (cytosol)

33. ATP:CMP phosphotransferase, EC 2.7.4.14
   ATP + CMP <-> ADP + CDP  (cytosol)

34. Carbon-dioxide:L-glutamine amido-ligase (ADP-forming,, EC 6.3.5.5
   H2O + 2 ATP + L-Glutamine + H2CO3 -> 2 ADP + Phosphate + L-Glutamate + H+ + Carbamoylphosphate  (cytosol)

35. Carbamoyl-phosphate:L-aspartate carbamoyltransferase, EC 2.1.3.2
   L-Aspartate + Carbamoylphosphate -> Phosphate + 2 H+ + N-Carbamoyl-L-aspartate  (cytosol)

36. (S)-Dihydroorotate amidohydrolase, EC 3.5.2.3
   H2O + S-Dihydroorotate <-> H+ + N-Carbamoyl-L-aspartate  (cytosol)

37. P1,P4-Bis(5'-nucleosyl)-tetraphosphate nucleotidohydrolase, EC 3.6.1.17
   H2O + UppppU -> UTP + UMP  (cytosol)

38. (S)-Dihydroorotate:(acceptor) oxidoreductase, EC 1.3.1.14, 1.3.99.11, 1.3.3.2
   NADH + H+ + Orotate -> NAD + S-Dihydroorotate  (cytosol)

39. Orotidine-5'-phosphate:pyrophosphate phosphoribosyltransferase, EC 2.4.2.10
   PRPP + Orotate -> PPi + Orotidylic acid  (cytosol)

40. ATP:dTMP phosphotransferase, EC 2.7.4.12, 2.7.4.9
   ATP + dTMP <-> ADP + dTDP  (cytosol)

41. 5,6-Dihydrouracil amidohydrolase, EC 3.5.2.2
   H2O + Hydrouracil -> H+ + 3-Ureidopropanoate  (cytosol)

42. Deoxycytidine aminohydrolase, EC 3.5.4.14, 3.5.4.5
   H2O + H+ + Deoxycytidine -> NH3 + Deoxyuridine  (cytosol)

43. 5,6-Dihydrothymine amidohydrolase, EC 3.5.2.2
   H2O + Dihydrothymine -> H+ + 3-Ureidoisobutyrate  (cytosol)

44. 2',3'-Cyclic UMP 3'-nucleotidohydrolase, EC 3.1.4.16
   H2O + 2',3'-Cyclic UMP -> 3'-UMP  (cytosol)

45. Uridine 3'-monophosphate phosphohydrolase, EC 3.1.3.6
   H2O + 3'-UMP -> Phosphate + H+ + Uridine  (cytosol)

46. 2',3'-Cyclic CMP 3'-nucleotidohydrolase, EC 3.1.4.16
   H2O + 2',3'-Cyclic CMP -> 3'-CMP  (cytosol)

47. Cytidine 3'-phosphate phosphohydrolase, EC 3.1.3.6
   H2O + 3'-CMP -> Phosphate + H+ + Cytidine  (cytosol)

48. TRDR, EC 1.6.4.5, 1.8.1.9
   NADP + trdrd -> NADPH + H+ + trdox  (cytosol)

49. 2'-Deoxyuridine 5'-diphosphate:oxidized-thioredoxin, EC 1.17.4.1
   UDP + trdrd -> H2O + dUDP + trdox  (cytosol)